One subsystem of Model Exported from COBRA Toolbox (turnbaughlab/2022_Elenta_metabolicReconstructions), a genome-scale metabolic model of an organism or community that the file does not name: 9 reactions and 24 genes.

1. 2-Hydroxybutyrate:NAD+ Oxidoreductase, EC 1.1.1.27
   2-Hydroxybutyrate + Nicotinamide adenine dinucleotide <=> 2-Oxobutanoate + proton + Nicotinamide adenine dinucleotide - reduced  (cytoplasm)
   Genes: Eggerthella_lenta_ATCC25559.CDS.2968_CDS or Eggerthella_lenta_ATCC25559.CDS.2968

2. Acetoacetyl Coenzyme A:Acetate Coa-Transferase, EC 6.2.1.16
   acetoacetate + ATP + Coenzyme A => Acetoacetyl-CoA + AMP + Diphosphate  (cytoplasm)
   Genes: unknown gene and (Eggerthella_lenta_ATCC25559.CDS.1349 or Eggerthella_lenta_ATCC25559.CDS.2468 or Eggerthella_lenta_ATCC25559.CDS.2254 or Eggerthella_lenta_ATCC25559.CDS.1349_CDS or Eggerthella_lenta_ATCC25559.CDS.2468_CDS or Eggerthella_lenta_ATCC25559.CDS.2254_CDS or Eggerthella_lenta_ATCC25559.CDS.3087_CDS or Eggerthella_lenta_ATCC25559.CDS.3087)

3. methylmalonyl-CoA epimerase, EC 5.1.99.1
   (R)-methylmalonyl-CoA(5-) <=> (S)-methylmalonyl-CoA(5-)  (cytoplasm)
   Genes: Eggerthella_lenta_ATCC25559.CDS.1002 or Eggerthella_lenta_ATCC25559.CDS.1002_CDS

4. S 2 Methyl 3 oxopropanoyl CoA pyruvate carboxyltransferase
   (S)-methylmalonyl-CoA(5-) + pyruvate <=> Oxaloacetate + Propanoyl-CoA  (cytoplasm)
   Genes: Eggerthella_lenta_ATCC25559.CDS.135 or Eggerthella_lenta_ATCC25559.CDS.135_CDS

5. Malonyl CoA pyruvate carboxytransferase
   Malonyl-CoA + pyruvate <=> Acetyl-CoA + Oxaloacetate  (cytoplasm)
   Genes: Eggerthella_lenta_ATCC25559.CDS.135_CDS or Eggerthella_lenta_ATCC25559.CDS.135

6. Phosphate acetyltransferase, EC 2.3.1.222, 2.3.1.8
   hydrogenphosphate + Propanoyl-CoA => Coenzyme A + Propanoyl phosphate  (cytoplasm)
   Genes: Eggerthella_lenta_ATCC25559.CDS.75_CDS or Eggerthella_lenta_ATCC25559.CDS.75

7. Propionate kinase, EC 2.7.2.15
   ADP + Propanoyl phosphate <=> ATP + propionate  (cytoplasm)
   Genes: Eggerthella_lenta_ATCC25559.CDS.74_CDS or Eggerthella_lenta_ATCC25559.CDS.74

8. Acetate Coenzyme A Ligase (ADP-Forming), EC 6.2.1.13
   ATP + Coenzyme A + propionate => ADP + hydrogenphosphate + Propanoyl-CoA  (cytoplasm)
   Genes: unknown gene and (Eggerthella_lenta_ATCC25559.CDS.96 or Eggerthella_lenta_ATCC25559.CDS.2754_CDS or Eggerthella_lenta_ATCC25559.CDS.96_CDS or Eggerthella_lenta_ATCC25559.CDS.2754)

9. 3-Oxopropanoate:NADP+ oxidoreductase (decarboxylating, CoA-acetylating)
   Coenzyme A + 3-oxopropanoate + Nicotinamide adenine dinucleotide phosphate <=> proton + Malonyl-CoA + Nicotinamide adenine dinucleotide phosphate - reduced  (cytoplasm)
   Genes: Eggerthella_lenta_ATCC25559.CDS.1077 or Eggerthella_lenta_ATCC25559.CDS.1077_CDS

Subsystem: Propanoate metabolism